One subsystem of O_786 (SysBioChalmers/EnzymeConstrained_humanModels), a genome-scale metabolic model of Homo sapiens: 16 reactions and 50 genes.

reaction | equation | compartment | EC | gene rule | PMID
HMR_0787 | glucosylceramide pool + H2O -> ceramide pool + glucose | lysosome | 3.2.1.45 | GBA1 or SAPCD1 | -
HMR_0794 | dehydroepiandrosterone sulfate + H2O -> dehydroepiandrosterone + H+ + sulfate | cytosol | 3.1.6.2 | STS | -
HMR_0797 | H2O + SM pool -> ceramide pool + H+ + phosphocholine | lysosome | 3.1.4.12 | SMPD2 or SMPD4 or SMPD1 | -
Beta-N-Acetylhexosaminidase | globoside + H2O -> globotriaosylceramide + N-acetylgalactosamine | lysosome | 3.2.1.52 | HEXB or HEXD or HEXA | -
HMR_0804 | globotriaosylceramide + H2O -> galactose + LacCer pool | lysosome | 3.2.1.52 | HEXB or HEXD or HEXA | -
HMR_0919 | ceramide pool + UDP-galactose -> D-galactosyl-N-acylsphingosine + H+ + UDP | cytosol | 2.4.1.45 | UGT8 | 9125199, 423891
HMR_0924 | D-galactosyl-N-acylsphingosine + UDP-galactose -> digalactosylceramide + H+ + UDP | cytosol | 2.4.1.- | GLT8D1 or B4GALT7 or PIGV or PIGB or POMGNT1 or B4GALT1 or UGGT2 or GALNT7 or B4GALT2 or B4GALT6 or PIGZ or B4GALT4 or STT3A or UGGT1 or PIGM or OGT or B4GALT5 or B4GALT3 or B3GALNT2 or POGLUT1 or STT3B or MGAT5B or B3GNT2 or POFUT3 or QTGAL or B3GNT4 or B3GNT5 or B4GALNT4 or B3GALT5 or B3GLCT or FUT4 or POFUT4 or B3GNT9 | 7930586
HMR_0920 | ceramide pool + UDP-galactose -> D-galactosyl-N-acylsphingosine + H+ + UDP | Golgi apparatus | 2.4.1.45 | UGT8 | 9125199, 423891
HMR_0925 | D-galactosyl-N-acylsphingosine + UDP-galactose -> digalactosylceramide + H+ + UDP | Golgi apparatus | 2.4.1.- | GLT8D1 or B4GALT7 or PIGV or PIGB or POMGNT1 or B4GALT1 or UGGT2 or GALNT7 or B4GALT2 or B4GALT6 or PIGZ or B4GALT4 or STT3A or UGGT1 or PIGM or OGT or B4GALT5 or B4GALT3 or B3GALNT2 or POGLUT1 or STT3B or MGAT5B or B3GNT2 or POFUT3 or QTGAL or B3GNT4 or B3GNT5 or B4GALNT4 or B3GALT5 or B3GLCT or FUT4 or POFUT4 or B3GNT9 | 7930586
HMR_0921 | ceramide pool + UDP-galactose -> D-galactosyl-N-acylsphingosine + H+ + UDP | endoplasmic reticulum | 2.4.1.45 | UGT8 | 9125199, 423891
HMR_0926 | glucosylceramide pool + UDP-galactose -> H+ + LacCer pool + UDP | cytosol | 2.4.1.- | GLT8D1 or B4GALT7 or PIGV or PIGB or POMGNT1 or B4GALT1 or UGGT2 or GALNT7 or B4GALT2 or B4GALT6 or PIGZ or B4GALT4 or STT3A or UGGT1 or PIGM or OGT or B4GALT5 or B4GALT3 or B3GALNT2 or POGLUT1 or STT3B or MGAT5B or B3GNT2 or POFUT3 or QTGAL or B3GNT4 or B3GNT5 or B4GALNT4 or B3GALT5 or B3GLCT or FUT4 or POFUT4 or B3GNT9 | 11172001
HMR_0790 | H2O + sulfatide -> D-galactosyl-N-acylsphingosine + H+ + sulfate | lysosome | 3.1.6.8 | ARSD or ARSA or ARSL | -
HMR_0792 | D-galactosyl-N-acylsphingosine + PAPS -> H+ + PAP + sulfatide | lysosome | 2.8.2.11 | GAL3ST1 | -
HMR_0826 | GM3 + H2O -> LacCer pool + N-acetylneuraminate | lysosome | 3.2.1.18 | NEU3 or NEU1 | -
HMR 0835 | GM2 + GM2A -> GM2A-GM2 | lysosome | - | GM2A | -
Beta-N-Acetylhexosaminidase | GM2A-GM2 + H2O -> GM2A + GM3 + N-acetylgalactosamine | lysosome | 3.2.1.52 | HEXB or HEXD or HEXA | -

Genes: GBA1, SAPCD1, ARSD, ARSA, ARSL, GAL3ST1, STS, SMPD2, SMPD4, SMPD1, HEXB, HEXD, HEXA, NEU3, NEU1, GM2A, UGT8, GLT8D1, B4GALT7, PIGV, PIGB, POMGNT1, B4GALT1, UGGT2, GALNT7, B4GALT2, B4GALT6, PIGZ, B4GALT4, STT3A, UGGT1, PIGM, OGT, B4GALT5, B4GALT3, B3GALNT2, POGLUT1, STT3B, MGAT5B, B3GNT2, POFUT3, QTGAL, B3GNT4, B3GNT5, B4GALNT4, B3GALT5, B3GLCT, FUT4, POFUT4, B3GNT9

Subsystem: Glycosphingolipid metabolism